One subsystem of 1496.3072.PATRIC.KEGGprot.bhi (csbl/cdifficile_diet_interactions), a genome-scale metabolic model of an organism or community that the file does not name: 4 reactions and 1 gene.
The model file names no subsystems; reactions are grouped by the subsystem or pathway that their identifiers have in BiGG, VMH, KEGG or MetaCyc, so a group may be only a fragment of its pathway.

reaction | equation | compartment | EC | gene rule | PMID
(-)-Limonene,NADPH:oxygen oxidoreductase (6-hydroxylating) | Limonene + NADPH + O2 + H+ -> (-)-trans-Carveol + H2O + NADP | cytosol | 1.14.13.48 | ag:AAC25032 | -
Carveol Dehydrogenase | NADP + (-)-trans-Carveol <-> Carvol + NADPH + H+ | cytosol | 1.1.1.243 | ag:AAC25032 | -
(-)-Limonene,NADPH:oxygen oxidoreductase (7-hydroxylating) | NADPH + O2 + H+ + Limonene -> Perillyl alcohol + H2O + NADP | cytosol | 1.14.13.49 | ag:AAC25032 | -
Geranyl-Diphosphate Diphosphate-Lyase [Cyclizing, (-)-Endo-Fenchol-Forming] | H2O + Geranyldiphosphate <-> Fenchyl alcohol + PPi + H+ | cytosol | 4.2.3.10 | - | -

Subsystem: Monoterpenoid biosynthesis